One subsystem of SRR9220541.asm1 (Gibbons-Lab/2021_microbiome_course_data), a genome-scale metabolic model of an organism or community that the file does not name: 4 reactions and 3 genes.
The model file names no subsystems; reactions are grouped by the subsystem or pathway that their identifiers have in BiGG, VMH, KEGG or MetaCyc, so a group may be only a fragment of its pathway.

1. Galactose-6-phosphate isomerase
   D-Galactose 6-phosphate <=> D-Tagatose 6-phosphate  (cytosol)
   Genes: k141_71_110

2. CT6PT
   CTP + D-Tagatose 6-phosphate => CDP + H+ + D-Tagatose 1,6-biphosphate  (cytosol)
   Genes: k141_23_18

3. UT6PT
   D-Tagatose 6-phosphate + UTP => H+ + D-Tagatose 1,6-biphosphate + UDP  (cytosol)
   Genes: k141_23_18

4. Galactose 1 phosphate uridylyltransferase, EC 2.7.7.10, 2.7.7.64
   Alpha-D-Galactose 1-phosphate + H+ + UTP <=> Diphosphate + UDPgalactose  (cytosol)
   Genes: k141_261_124

Genes: k141_23_18, k141_71_110, k141_261_124

Subsystem: Galactose metabolism